AGORA2 Blautia torques ERR1022291: Ubiquinone and other terpenoid-quinone biosynthesis
Organism: Blautia torques ERR1022291
13 reactions.

1. Chorismate pyruvate lyase, EC 4.1.3.40
   chorismate → 4-hydroxybenzoate + Pyruvate  (cytosol)
   MetaNetX MNXR1161

2. Hydroxybenzoate octaprenyltransferase, EC 2.5.1.39
   4-hydroxybenzoate + all-trans-Octaprenyl diphosphate → 3-Octaprenyl-4-hydroxybenzoate + Diphosphate  (cytosol)
   MetaNetX MNXR55621

3. Octaprenyl-hydroxybenzoate decarboxylase, EC 4.1.1.-
   3-Octaprenyl-4-hydroxybenzoate + proton → 2-Octaprenylphenol + Carbon dioxide  (cytosol)
   MetaNetX MNXR3978

4. 2-Octaprenylphenol hydroxylase (anaerobic)
   2-Octaprenylphenol + 2 ATP + 3 Water + Nicotinamide adenine dinucleotide → 2-Octaprenyl-6-hydroxyphenol + 2 ADP + 3 proton + Nicotinamide adenine dinucleotide - reduced + 2 hydrogenphosphate  (cytosol)
   MetaNetX MNXR3981

5. 2-octaprenyl-6-hydroxyphenol methylase, EC 2.1.1.222, 2.1.1.64
   2-Octaprenyl-6-hydroxyphenol + S-Adenosyl-L-methionine → 2-Octaprenyl-6-methoxyphenol + S-Adenosyl-L-homocysteine + proton  (cytosol)
   MetaNetX MNXR3953

6. 2-octaprenyl-6-methoxyphenol hydroxylase (anaerobic), EC 1.14.13.-
   2-Octaprenyl-6-methoxyphenol + 2 ATP + 3 Water + Nicotinamide adenine dinucleotide → 2-Octaprenyl-6-methoxy-1,4-benzoquinol + 2 ADP + 3 proton + Nicotinamide adenine dinucleotide - reduced + 2 hydrogenphosphate  (cytosol)

7. 2-Octaprenyl-6-methoxy-benzoquinol methylase, EC 2.1.1.201
   2-Octaprenyl-6-methoxy-1,4-benzoquinol + S-Adenosyl-L-methionine → 2-Octaprenyl-3-methyl-6-methoxy- 1,4-benzoquinol + S-Adenosyl-L-homocysteine + proton  (cytosol)
   MetaNetX MNXR69584

8. 2-Octaprenyl-3-methyl-6-methoxy-1,4-benzoquinol hydroxylase (anaerobic), EC 1.14.13.-
   2-Octaprenyl-3-methyl-6-methoxy- 1,4-benzoquinol + 2 ATP + 3 Water + Nicotinamide adenine dinucleotide → 2-Octaprenyl-3-methyl-5-hydroxy-6-methoxy-1,4-benzoquinol + 2 ADP + 3 proton + Nicotinamide adenine dinucleotide - reduced + 2 hydrogenphosphate  (cytosol)
   MetaNetX MNXR69587

9. 3-Dimethylubiquinonol 3-methyltransferase, EC 2.1.1.64
   2-Octaprenyl-3-methyl-5-hydroxy-6-methoxy-1,4-benzoquinol + S-Adenosyl-L-methionine → S-Adenosyl-L-homocysteine + proton + Ubiquinol-8  (cytosol)
   MetaNetX MNXR1632

10. S-adenosylmethione:2-demthylmenaquinone methyltransferase (menaquinone 7), reversed, EC 2.1.1.163
   S-Adenosyl-L-homocysteine + proton + Menaquinone 7 → 2-Demethylmenaquinone 7 + S-Adenosyl-L-methionine  (cytosol)
   MetaNetX MNXR81103

11. 1,4-dihydroxy-2-naphthoate polyprenyltransferase, EC 2.5.1.74
   2-Demethylmenaquinone 7 + Carbon dioxide + Nicotinamide adenine dinucleotide - reduced + Diphosphate → 1,4-Dihydroxy-2-naphthoate + all-trans-Heptaprenyl diphosphate + Nicotinamide adenine dinucleotide  (cytosol)
   MetaNetX MNXR79883

12. 1,4-dihydroxy-2-naphthoate octaprenyltransferase, EC 2.5.1.74
   1,4-Dihydroxy-2-naphthoate + proton + all-trans-Octaprenyl diphosphate → 2-Demethylmenaquinol 8 + Carbon dioxide + Diphosphate  (cytosol)
   MetaNetX MNXR55224

13. S-adenosylmethione:2-demthylmenaquinole methyltransferase (menaquinone 8), EC 2.1.1.163
   2-Demethylmenaquinol 8 + S-Adenosyl-L-methionine → S-Adenosyl-L-homocysteine + proton + Menaquinol 8  (cytosol)
   MetaNetX MNXR710